Streptomycin biosynthesis in Mycoplasma cynos (strain C142)
Subsystem of Path2Models BMID000000142302, a genome-scale metabolic model of Mycoplasma cynos (strain C142). It holds 1 reaction and 1 gene.
The model assigns no subsystems; reactions are grouped by the KEGG pathway of their KEGG reaction, so a group may be only a fragment of its pathway. Arrows are two-way because the pipeline did not curate directions.

- H(+) + beta-D-glucose 6-phosphate(2-) + ADP <-> ATP + D-glucopyranose in the intracellular. ATP:D-glucose 6-phosphotransferase (EC 2.7.1.1, 2.7.1.2), encoded by MCYN_RS00305. KEGG R00299.